Cardiolipin Biosynthesis CL(i-16:0/17:0/i-19:0/a-21:0) (PW323749)

Organism: Mus musculus
Category: Metabolic
Propagated by homology from PW239724

Summary:
Cardiolipin (CL) is an important component of the inner mitochondrial membrane where it constitutes about 20% of the total lipid composition. It is essential for the optimal function of numerous enzymes that are involved in mitochondrial energy metabolism (Wikipedia). Cardiolipin biosynthesis occurs mainly in the mitochondria, but there also exists an alternative synthesis route for CDP-diacylglycerol that takes place in the endoplasmic reticulum. This second route may supplement this pathway. All membrane-localized enzymes are coloured dark green in the image. First, dihydroxyacetone phosphate (or glycerone phosphate) from glycolysis is used by the cytosolic enzyme glycerol-3-phosphate dehydrogenase [NAD(+)] to synthesize sn-glycerol 3-phosphate. Second, the mitochondrial outer membrane enzyme glycerol-3-phosphate acyltransferase esterifies an acyl-group to the sn-1 position of sn-glycerol 3-phosphate to form 1-acyl-sn-glycerol 3-phosphate (lysophosphatidic acid or LPA). Third, the enzyme 1-acyl-sn-glycerol-3-phosphate acyltransferase converts LPA into phosphatidic acid (PA or 1,2-diacyl-sn-glycerol 3-phosphate) by esterifying an acyl-group to the sn-2 position of the glycerol backbone. PA is then transferred to the inner mitochondrial membrane to continue cardiolipin synthesis. Fourth, magnesium-dependent phosphatidate cytidylyltransferase catalyzes the conversion of PA into CDP-diacylglycerol. Fifth, CDP-diacylglycerol--glycerol-3-phosphate 3-phosphatidyltransferase synthesizes phosphatidylglycerophosphate (PGP). Sixth, phosphatidylglycerophosphatase and protein-tyrosine phosphatase dephosphorylates PGP to form phosphatidylglycerol (PG). Last, cardiolipin synthase catalyzes the synthesis of cardiolipin by transferring a phosphatidyl group from a second CDP-diacylglycerol to PG. It requires a divalent metal cation cofactor.

Reactions among these elements:
1. Dihydroxyacetone phosphate + NADH => Glycerol 3-phosphate + NAD; catalysed by Glycerol-3-phosphate dehydrogenase [NAD(+)], cytoplasmic (Gpd1)

Proteins:
Glycerol-3-phosphate dehydrogenase [NAD(+)], cytoplasmic (Gpd1, P13707); Glycerol-3-phosphate dehydrogenase [NAD(+)], cytoplasmic (Gpd1, Q5DTS5); 1-Acyl-sn-glycerol-3-phosphate acyltransferase epsilon (Agpat5, Q9D1E8); 1-acyl-sn-glycerol-3-phosphate acyltransferase epsilon (Agpat5, Q8CGN6); Phosphatidate cytidylyltransferase 2 (Cds2, Q99L43); Phosphatidate cytidylyltransferase 2 (Cds2, Q6NSU1); CDP-diacylglycerol--glycerol-3-phosphate 3-phosphatidyltransferase, mitochondrial (Pgs1, Q8BHF7); CDP-diacylglycerol--glycerol-3-phosphate 3-phosphatidyltransferase, mitochondrial (Pgs1, Q8R4R7); Phosphatidylglycerophosphatase and protein-tyrosine phosphatase 1 (Ptpmt1, Q66GT5); Phosphatidylglycerophosphatase and protein-tyrosine phosphatase 1 (Ptpmt1, Q9D622); Glycerol-3-phosphate acyltransferase; Cardiolipin synthase

Genes in the diagram:
Gpam, Crls1

Metabolites:
CDP-DG(i-19:0/a-21:0); Coenzyme A; Cytidine monophosphate; Cytidine triphosphate; Dihydroxyacetone phosphate; Glycerol 3-phosphate; Heptadecanoyl-CoA; Hydrogen Ion; Isohexadecanoyl-CoA; NAD; NADH; PG(16:0/16:0); Phosphate; Pyrophosphate; Water